Pathway: Ribosome - Cupriavidus necator NH9
KEGG pathway cuh03010
Organism: Cupriavidus necator NH9 (Prokaryotes > Bacteria > Betaproteobacteria > Cupriavidus)
Derived from the reference map by orthology, which does not show that the pathway is active here.
Class: Genetic Information Processing > Translation

Genes
  BJN34_08810: 16S ribosomal RNA [K01977]
  BJN34_17705: 16S ribosomal RNA [K01977]
  BJN34_18795: 16S ribosomal RNA [K01977]
  BJN34_20775: 16S ribosomal RNA [K01977]
  BJN34_25045: 16S ribosomal RNA [K01977]
  BJN34_08815: 23S ribosomal RNA [K01980]
  BJN34_17690: 23S ribosomal RNA [K01980]
  BJN34_18780: 23S ribosomal RNA [K01980]
  BJN34_20790: 23S ribosomal RNA [K01980]
  BJN34_25060: 23S ribosomal RNA [K01980]
  rrf (BJN34_08820): 5S ribosomal RNA [K01985]
  BJN34_17685: 5S ribosomal RNA [K01985]
  BJN34_18775: 5S ribosomal RNA [K01985]
  BJN34_20795: 5S ribosomal RNA [K01985]
  BJN34_25065: 5S ribosomal RNA [K01985]
  BJN34_04495: 30S ribosomal protein S1 [K02945]
  BJN34_10480: 30S ribosomal protein S2 [K02967]
  BJN34_18620: 30S ribosomal protein S3 [K02982]
  BJN34_18525: 30S ribosomal protein S4 [K02986]
  BJN34_18565: 30S ribosomal protein S5 [K02988]
  BJN34_11625: 30S ribosomal protein S6 [K02990]
  BJN34_18695: 30S ribosomal protein S7 [K02992]
  BJN34_18580: 30S ribosomal protein S8 [K02994]
  BJN34_02985: 30S ribosomal protein S9 [K02996]
  BJN34_18680: 30S ribosomal protein S10 [K02946]
  BJN34_18530: 30S ribosomal protein S11 [K02948]
  BJN34_18700: 30S ribosomal protein S12 [K02950]
  BJN34_18535: 30S ribosomal protein S13 [K02952]
  BJN34_18585: 30S ribosomal protein S14 [K02954]
  BJN34_05545: 30S ribosomal protein S15 [K02956]
  BJN34_04770: 30S ribosomal protein S16 [K02959]
  BJN34_18605: 30S ribosomal protein S17 [K02961]
  BJN34_11615: 30S ribosomal protein S18 [K02963]
  BJN34_18630: 30S ribosomal protein S19 [K02965]
  BJN34_16380: 30S ribosomal protein S20 [K02968]
  BJN34_13930: 30S ribosomal protein S21 [K02970]
  BJN34_14700: 30S ribosomal protein S21 [K02970]
  BJN34_18730: 50S ribosomal protein L1 [K02863]
  BJN34_18635: 50S ribosomal protein L2 [K02886]
  BJN34_18650: 50S ribosomal protein L3 [K02906]
  BJN34_18645: 50S ribosomal protein L4 [K02926]
  BJN34_18590: 50S ribosomal protein L5 [K02931]
  BJN34_18575: 50S ribosomal protein L6 [K02933]
  BJN34_11610: 50S ribosomal protein L9 [K02939]
  BJN34_18725: 50S ribosomal protein L10 [K02864]
  BJN34_18735: 50S ribosomal protein L11 [K02867]
  BJN34_18720: 50S ribosomal protein L7/L12 [K02935]
  BJN34_02980: 50S ribosomal protein L13 [K02871]
  BJN34_18600: 50S ribosomal protein L14 [K02874]
  BJN34_18555: 50S ribosomal protein L15 [K02876]
  BJN34_18615: 50S ribosomal protein L16 [K02878]
  BJN34_18515: 50S ribosomal protein L17 [K02879]
  BJN34_18570: 50S ribosomal protein L18 [K02881]
  BJN34_04785: 50S ribosomal protein L19 [K02884]
  BJN34_06850: 50S ribosomal protein L20 [K02887]
  BJN34_17345: 50S ribosomal protein L21 [K02888]
  BJN34_18625: 50S ribosomal protein L22 [K02890]
  BJN34_18640: 50S ribosomal protein L23 [K02892]
  BJN34_18595: 50S ribosomal protein L24 [K02895]
  BJN34_02310: 50S ribosomal protein L25/general stress protein Ctc [K02897]
  BJN34_17340: 50S ribosomal protein L27 [K02899]
  BJN34_16210: 50S ribosomal protein L28 [K02902]
  BJN34_18610: 50S ribosomal protein L29 [K02904]
  BJN34_18560: 50S ribosomal protein L30 [K02907]
  BJN34_12235: 50S ribosomal protein L31 [K02909]
  BJN34_13785: 50S ribosomal protein L32 [K02911]
  BJN34_16215: 50S ribosomal protein L33 [K02913]
  BJN34_20085: 50S ribosomal protein L34 [K02914]
  BJN34_06845: 50S ribosomal protein L35 [K02916]
  BJN34_18540: 50S ribosomal protein L36 [K02919]
